phospholipid biosynthesis (CL(19:0cycv8c/16:1(9Z)/17:0cycw7c/17:0cycw7c))

Organism: Pseudomonas aeruginosa PAO1
Source: PAMDB

Proteins:
Glycerol-3-phosphate acyltransferase (plsB, PA3673)

Metabolites:
Coenzyme A; Phosphate; Dihydroxyacetone phosphate; L-Serine; Water; NADP; NADPH; Pyrophosphate; Hydrogen Ion; Cytidine triphosphate; Cytidine monophosphate; Glycerol 3-phosphate; Stearoyl-CoA; Ethanolamine